Cardiolipin Biosynthesis CL(10:0/16:1(11Z)/18:1(9Z)/26:1(9Z)) (SMP0004615, PW005413)

Organism: Saccharomyces cerevisiae
Category: Metabolic

Summary
The biosynthesis of cardiolipin (CL) begins in the endoplasmic reticulum. Glycerone phosphate interacts with an NADPH resulting in the release of NADP and glycerol 3-phosphate. Glycerol 3-phosphate reacts with glycerol-3-phosphate O-acyltransferase resulting in the release of 1-acyl-sn-glycerol 3-phosphate (lysophosphatidic acid or LysoPA). The resulting compound reacts with an acyl-CoA via lysophosphatidate acyltransferase, resulting in the release of a phosphatidic acid (PA or 1,2-diacyl-sn-glycerol 3-phosphate). Phosphatidic acid is transported to the mitochondrial outer membrane. Once in, it gets transported into the mitochondrial inner membrane. The phosphatidic acid reacts with cytidine triphosphate through a phosphatidate cytidyltransferase resulting in the release of a CDP-diacylglycerol (CDP-DG). The resulting compound reacts with a glycerol 3-phosphate through a CDP-diacylglycerol-glycerol-3-phosphate 3-phosphatidyltransferase resulting in the release of cytidine monophosphate and phosphatidylglycerophosphate (PGP). PGP reacts with phosphatidylglycerophosphatase GEP4 resulting in the release of phosphatidylglycerol (PG). PG reacts with a CDP-DG through a cardiolipin synthase resulting in the release of CL and cytidine monophosphate. Cardiolipin remodelling begins with the removal of an acyl chain to form 1-monolysocardiolipin (1-MLCL) via the lipase Cld1p. This is followed by the enzyme Taz1p transferring an acyl chain from a phospholipid (e.g. phosphatidylcholine) to reform cardiolipin.

Proteins
Glycerol-3-phosphate O-acyltransferase 2 (GPT2, P36148); Glycerol-3-phosphate O-acyltransferase 1 (SCT1, P32784); acyl-CoA:lyso-phospholipid acyltransferase (ALE1, Q08548); Probable 1-acyl-sn-glycerol-3-phosphate acyltransferase (SLC1, P33333); Lipase 4 (TGL4, P36165); Lysophosphatidic acid:oleoyl-CoA acyltransferase 1 (LOA1, Q06508); Lipase 5 (TGL5, Q12043); CDP-diacylglycerol--glycerol-3-phosphate 3-phosphatidyltransferase (PGS1, P25578); Phosphatidate cytidylyltransferase, mitochondrial (TAM41, P53230); Phosphatidylglycerophosphatase GEP4, mitochondrial (GEP4, P38812); Protein UPS1, mitochondrial (UPS1, Q05776); Mitochondrial distribution and morphology protein 34 (MDM34, P53083); Phosphatidate cytidylyltransferase (CDS1, P38221); Mitochondrial distribution and morphology protein 35 (MDM35, O60200); Maintenance of mitochondrial morphology protein 1 (MMM1, P41800); Mitochondrial distribution and morphology protein 10 (MDM10, P18409); Mitochondrial distribution and morphology protein 12 (MDM12, Q92328); Cardiolipin synthase (CMP-forming) (CRD1, Q07560); lipase Cldp1 (CENPK1137D_3078, N1P9W4); transacylase Taz1p (CENPK1137D_1833, N1NWI7)

Metabolites
(2E)-Hexadecenoyl-CoA; 1-MLCL(0:0/16:0/16:0/16:0); 1-palmitoylglycerol 3-phosphate; 2-MLCL(16:0/16:0/16:0/0:0); CDP-DG(10:0/16:1(11Z)); CDP-DG(18:1(9Z)/26:1(9Z)); CL(10:0/16:1(11Z)/18:1(9Z)/26:1(9Z)); Coenzyme A; Cytidine monophosphate; Cytidine triphosphate; Glycerol 3-phosphate; Glycerone phosphate; Hydrogen Ion; NADP; NADPH; PA(10:0/16:1(11Z)); PG(16:0/16:0); PGP(16:0/16:0); Palmityl-CoA; Phosphate; Pyrophosphate; Water

Reactions and transport
1. Hydrogen Ion + Glycerone phosphate + NADPH => NADP + Glycerol 3-phosphate
2. (2E)-Hexadecenoyl-CoA + Glycerol 3-phosphate => Coenzyme A + 1-palmitoylglycerol 3-phosphate; catalyst: Glycerol-3-phosphate O-acyltransferase (GPT2, SCT1)
3. Palmityl-CoA + 1-palmitoylglycerol 3-phosphate => Coenzyme A + PA(10:0/16:1(11Z)); catalyst: oleoyl-CoA: lysophosphatidate acyltransferase (LOA1, ALE1, TGL4, SLC1, TGL5)
4. Transport: PA(10:0/16:1(11Z)) [Endoplasmic Reticulum] => PA(10:0/16:1(11Z)) [Mitochondrial Outer Membrane]; transporter: ERMES COMPLEX (MMM1, MDM12, MDM10, MDM34)
5. Transport: PA(10:0/16:1(11Z)) [Mitochondrial Outer Membrane] => PA(10:0/16:1(11Z)) [Inner Membrane]; transporter: Ups1/Mdm35p heterodimer (UPS1, MDM35)
6. PA(10:0/16:1(11Z)) + Cytidine triphosphate + Hydrogen Ion => Pyrophosphate + CDP-DG(10:0/16:1(11Z)); catalyst: Phosphatidate cytidylyltransferase (CDS1, TAM41); EC 2.7.7.41
7. CDP-DG(10:0/16:1(11Z)) + Glycerol 3-phosphate => Cytidine monophosphate + PGP(16:0/16:0) + Hydrogen Ion; catalyst: CDP-diacylglycerol--glycerol-3-phosphate 3-phosphatidyltransferase (PGS1); EC 2.7.8.5
8. Water + PGP(16:0/16:0) => PG(16:0/16:0) + Phosphate; catalyst: Phosphatidylglycerophosphatase GEP4, mitochondrial (GEP4); EC 3.1.3.27
9. CDP-DG(18:1(9Z)/26:1(9Z)) + PG(16:0/16:0) => Cytidine monophosphate + Hydrogen Ion + CL(10:0/16:1(11Z)/18:1(9Z)/26:1(9Z)); catalyst: Cardiolipin synthase (CMP-forming) (CRD1); EC 2.7.8.41
10. CL(10:0/16:1(11Z)/18:1(9Z)/26:1(9Z)) => CL(10:0/16:1(11Z)/18:1(9Z)/26:1(9Z)) (the change is not specified)
11. CL(10:0/16:1(11Z)/18:1(9Z)/26:1(9Z)) => 1-MLCL(0:0/16:0/16:0/16:0); catalyst: lipase Cldp1 (CENPK1137D_3078)
12. 1-MLCL(0:0/16:0/16:0/16:0) => 2-MLCL(16:0/16:0/16:0/0:0)
13. 2-MLCL(16:0/16:0/16:0/0:0) => 2-MLCL(16:0/16:0/16:0/0:0) (the change is not specified)
14. 2-MLCL(16:0/16:0/16:0/0:0) => CL(10:0/16:1(11Z)/18:1(9Z)/26:1(9Z)); catalyst: transacylase Taz1p (CENPK1137D_1833)